# Cardiolipin Biosynthesis CL(i-12:0/i-17:0/a-25:0/i-21:0) (SMP0052783, PW053691)

Organism: Homo sapiens
Category: Disease

## Reactions and transport
1. NADH + Dihydroxyacetone phosphate + Hydrogen Ion => NAD + Glycerol 3-phosphate; enzyme: Glycerol-3-phosphate dehydrogenase [NAD(+)], cytoplasmic (GPD1)
2. Isododecanoyl-CoA + Glycerol 3-phosphate => Coenzyme A + LPA(i-12:0/0:0); enzyme: Glycerol-3-phosphate acyltransferase 1, mitochondrial (GPAM)
3. LPA(i-12:0/0:0) + Isoheptadecanoyl-CoA => Coenzyme A + PA(i-12:0/i-17:0); enzyme: 1-acyl-sn-glycerol-3-phosphate acyltransferase epsilon (AGPAT5)
4. Cytidine triphosphate + PA(i-12:0/i-17:0) => CDP-DG(i-12:0/i-17:0) + Pyrophosphate; enzyme: Phosphatidate cytidylyltransferase 2 (CDS2); EC 2.7.7.41
5. CDP-DG(i-12:0/i-17:0) + Glycerol 3-phosphate => Cytidine monophosphate + PGP(i-12:0/i-17:0); enzyme: CDP-diacylglycerol--glycerol-3-phosphate 3-phosphatidyltransferase, mitochondrial (PGS1); EC 2.7.8.5
6. PGP(i-12:0/i-17:0) + Water => PG(i-12:0/i-17:0) + Phosphate; enzyme: Phosphatidylglycerophosphatase and protein-tyrosine phosphatase 1 (PTPMT1)
7. PG(i-12:0/i-17:0) + CDP-DG(a-25:0/i-21:0) => Cytidine monophosphate + CL(i-12:0/i-17:0/a-25:0/i-21:0); enzyme: Cardiolipin synthase (CRLS1)

## Linked pathways
Glycolysis via Dihydroxyacetone phosphate

## Proteins
Phosphatidate cytidylyltransferase 2 (CDS2, O95674); Cardiolipin synthase (CRLS1, Q9UJA2); CDP-diacylglycerol--glycerol-3-phosphate 3-phosphatidyltransferase, mitochondrial (PGS1, Q32NB8); Glycerol-3-phosphate acyltransferase 1, mitochondrial (GPAM, Q9HCL2); Glycerol-3-phosphate dehydrogenase [NAD(+)], cytoplasmic (GPD1, P21695); Phosphatidylglycerophosphatase and protein-tyrosine phosphatase 1 (PTPMT1, Q8WUK0); 1-acyl-sn-glycerol-3-phosphate acyltransferase epsilon (AGPAT5, Q9NUQ2)

## Metabolites
CDP-DG(a-25:0/i-21:0); CDP-DG(i-12:0/i-17:0); CL(i-12:0/i-17:0/a-25:0/i-21:0); Coenzyme A; Cytidine monophosphate; Cytidine triphosphate; Dihydroxyacetone phosphate; Glycerol 3-phosphate; Hydrogen Ion; Isododecanoyl-CoA; Isoheptadecanoyl-CoA; LPA(i-12:0/0:0); NAD; NADH; PA(i-12:0/i-17:0); PG(i-12:0/i-17:0); PGP(i-12:0/i-17:0); Phosphate; Pyrophosphate; Water

## Description
Cardiolipin (CL) is an important component of the inner mitochondrial membrane where it constitutes about 20% of the total lipid composition. It is essential for the optimal function of numerous enzymes that are involved in mitochondrial energy metabolism. (Wikipedia) Cardiolipin biosynthesis occurs mainly in the mitochondria, but there also exists an alternative synthesis route for CDP-diacylglycerol that takes place in the endoplasmic reticulum. This second route may supplement this pathway. All membrane-localized enzymes are coloured dark green in the image. First, dihydroxyacetone phosphate (or glycerone phosphate) from glycolysis is used by the cytosolic enzyme glycerol-3-phosphate dehydrogenase [NAD(+)] to synthesize sn-glycerol 3-phosphate. Second, the mitochondrial outer membrane enzyme glycerol-3-phosphate acyltransferase esterifies an acyl-group to the sn-1 position of sn-glycerol 3-phosphate to form 1-acyl-sn-glycerol 3-phosphate (lysophosphatidic acid or LPA). Third, the enzyme 1-acyl-sn-glycerol-3-phosphate acyltransferase converts LPA into phosphatidic acid (PA or 1,2-diacyl-sn-glycerol 3-phosphate) by esterifying an acyl-group to the sn-2 position of the glycerol backbone. PA is then transferred to the inner mitochondrial membrane to continue cardiolipin synthesis. Fourth, magnesium-dependent phosphatidate cytidylyltransferase catalyzes the conversion of PA into CDP-diacylglycerol. Fifth, CDP-diacylglycerol--glycerol-3-phosphate 3-phosphatidyltransferase synthesizes phosphatidylglycerophosphate (PGP). Sixth, phosphatidylglycerophosphatase and protein-tyrosine phosphatase dephosphorylates PGP to form phosphatidylglycerol (PG). Last, cardiolipin synthase catalyzes the synthesis of cardiolipin by transferring a phosphatidyl group from a second CDP-diacylglycerol to PG. It requires a divalent metal cation cofactor. Newly synthesized cardiolipins undergo remodeling, a process carried out by the enzyme tafazzin. A mutated tafazzin gene disrupts this post-synthetic remodeling and causes Barth syndrome (BTHS), an X-linked human disease (PMID: 16973164). BTHS patients seem to lack acyl specificity and consequently, many potential cardiolipin species can exist (PMID: 16226238).

## References
PMID 16678169, PMID 21173190, PMID 22409430, PMID 18238778, PMID 16460752, PMID 24549054, PMID 7772607, PMID 14702039, PMID 17974005